Lactobacillus parabuchneri strain FAM21834 (Tjmoutinho/Lactobacillus): Reactions with no subsystem (part 1 of 2)
Organism: Lentilactobacillus parabuchneri
291 reactions and 223 genes.

1. N-Acyl-L-aspartate amidohydrolase (rxn00390_c), EC 3.5.1.15
   H2O + N-Acyl-L-aspartate <-> L-Aspartate + Carboxylic acid  (cytosol)
   Genes: 152331_._20_._peg_._2038

2. aminopeptidase (rxn12637_c), EC 3.4.13.18
   H2O + gly-asp-L <-> Glycine + L-Aspartate  (cytosol)
   Genes: 152331_._20_._peg_._1418

3. Gly-Phe aminopeptidase (rxn12846_c), EC 3.4.11.2
   H2O + Gly-Phe <-> Glycine + L-Phenylalanine  (cytosol)
   Genes: 152331_._20_._peg_._1418

4. aminopeptidase (rxn12641_c), EC 3.4.13.18
   H2O + L-alanylglycine <-> Glycine + L-Alanine  (cytosol)
   Genes: 152331_._20_._peg_._1418

5. Gly-Try aminopeptidase (rxn12847_c), EC 3.4.11.2
   H2O + Gly-Tyr <-> Glycine + L-Tyrosine  (cytosol)
   Genes: 152331_._20_._peg_._1418

6. aminopeptidase (rxn12646_c), EC 3.4.13.18
   H2O + Gly-Gln <-> Glycine + L-Glutamine  (cytosol)
   Genes: 152331_._20_._peg_._1418

7. Gly-Cys aminopeptidase (rxn12844_c), EC 3.4.11.2
   H2O + Gly-Cys <-> Glycine + L-Cysteine  (cytosol)
   Genes: 152331_._20_._peg_._1418

8. methionyl aminopeptidase (rxn12634_c)
   H2O + gly-glu-L <-> L-Glutamate + Glycine  (cytosol)
   Genes: 152331_._20_._peg_._1418

9. 10-Formyltetrahydrofolate:L-glutamate ligase (ADP-forming) (rxn01210_c), EC 6.3.2.12, 6.3.2.17
   ATP + L-Glutamate + 10-Formyltetrahydrofolate -> ADP + Phosphate + H+ + 10-Formyl-THF-L-glutamate  (cytosol)
   Genes: (152331_._20_._peg_._2294 or 152331_._20_._peg_._2502) and (152331_._20_._peg_._2294 or 152331_._20_._peg_._2502)

10. methionyl aminopeptidase (rxn12640_c)
   H2O + ala-L-glu-L <-> L-Glutamate + L-Alanine  (cytosol)
   Genes: 152331_._20_._peg_._1418

11. 4-Hydroxy-L-glutamate:2-oxoglutarate aminotransferase (rxn02339_c), EC 2.6.1.23
   2-Oxoglutarate + 4-Hydroxy-L-glutamate <-> L-Glutamate + 4-Hydroxy-2-oxoglutarate  (cytosol)
   Genes: 152331_._20_._peg_._1465 or 152331_._20_._peg_._2318 or 152331_._20_._peg_._251 or 152331_._20_._peg_._550 or 152331_._20_._peg_._715

12. ATP:L-glutamate 1-phosphotransferase (rxn00181_c), EC 2.7.2.13
   ATP + L-Glutamate + H+ <-> ADP + L-Glutamyl 1-phosphate  (cytosol)
   Genes: 152331_._20_._peg_._1999

13. GramPositiveBiomass auto biomass (bio1)
   41.2914 ATP + 0.00793966 NAD + 0.00793966 NADP + 0.00793966 CoA + 0.00793966 FAD + 0.00793966 Pyridoxal phosphate + 0.00793966 S-Adenosyl-L-methionine + 0.261005 L-Glutamate + 0.00793966 Heme + 0.00793966 Mn2+ + 0.409331 Glycine + 0.00793966 Zn2+ + 0.267561 L-Alanine + 0.0424026 GTP + 0.323695 L-Lysine + 0.148326 L-Aspartate + 0.00793966 GSH + 0.00793966 Sulfate + 0.193398 L-Arginine + 0.0261242 CTP + 0.261005 L-Glutamine + 0.216753 L-Serine + 0.00793966 TPP + 0.00793966 Cu2+ + 0.113498 L-Methionine + 0.0282247 UTP + 0.00793966 Ca2+ + 0.0544956 L-Tryptophan + 0.176189 L-Phenylalanine + 41.257 H+ + 0.11104 L-Tyrosine + 0.056954 L-Cysteine + 0.00793966 Tetrahydrofolate + 0.00793966 Cl- + 0.34746 L-Leucine + 0.0152517 dATP + 0.00793966 Putrescine + 0.0819482 L-Histidine + 0.161028 L-Proline + 0.148326 L-Asparagine + 0.00793966 Co2+ + 0.307716 L-Valine + 0.186842 L-Threonine + 0.00793966 Calomide + 0.00793966 10-Formyltetrahydrofolate + 0.00793966 K+ + 0.00793966 Riboflavin + 0.0116235 dGTP + 0.00793966 Mg + 0.00793966 Spermidine + 0.270429 L-Isoleucine + 0.00793966 5-Methyltetrahydrofolate + 0.0116235 dCTP + 0.0152517 TTP + 0.00793966 Siroheme + 0.00180606 Bactoprenyl diphosphate + 0.00793966 Fe2+ + 0.00793966 fe3 + 0.00180606 tcam + 0.00793966 ACP + 0.00793966 2-Demethylmenaquinone 8 + 0.00793966 Menaquinone 8 + 0.00858713 phosphatidylethanolamine dioctadecanoyl + 0.00858713 Phosphatidylglycerol dioctadecanoyl + 0.00793966 Ubiquinone-8 + 0.00180606 Peptidoglycan polymer (n subunits) + 0.00180606 glycerol teichoic acid (n=45), linked, unsubstituted + 0.00180606 glycerol teichoic acid (n=45), linked, D-ala substituted + 0.00180606 glycerol teichoic acid (n=45), linked, glucose substituted + 0.00858713 Diisoheptadecanoylphosphatidylethanolamine + 0.00858713 Dianteisoheptadecanoylphosphatidylethanolamine + 0.00858713 Diisoheptadecanoylphosphatidylglycerol + 0.00858713 Dianteisoheptadecanoylphosphatidylglycerol + 0.00180606 Stearoyllipoteichoic acid (n=24), linked, unsubstituted + 0.00180606 Isoheptadecanoyllipoteichoic acid (n=24), linked, unsubstituted + 0.00180606 Anteisoheptadecanoyllipoteichoic acid (n=24), linked, unsubstituted + 0.00180606 Stearoyllipoteichoic acid (n=24), linked, glucose substituted + 0.00180606 Isoheptadecanoyllipoteichoic acid (n=24), linked, glucose substituted + 0.00180606 Anteisoheptadecanoyllipoteichoic acid (n=24), linked, glucose substituted + 0.00180606 Stearoyllipoteichoic acid (n=24), linked, N-acetyl-D-glucosamine + 0.00180606 Isoheptadecanoyllipoteichoic acid (n=24), linked, N-acetyl-D-glucosamine + 0.00180606 Anteisoheptadecanoyllipoteichoic acid (n=24), linked, N-acetyl-D-glucosamine + 0.00180606 Stearoyllipoteichoic acid (n=24), linked, D-alanine substituted + 0.00180606 Isoheptadecanoyllipoteichoic acid (n=24), linked, D-alanine substituted + 0.00180606 Anteisoheptadecanoyllipoteichoic acid (n=24), linked, D-alanine substituted + 0.00858713 Stearoylcardiolipin (B. subtilis) + 0.00858713 Isoheptadecanoylcardiolipin (B. subtilis) + 0.00858713 Anteisoheptadecanoylcardiolipin (B. subtilis) + Protein biosynthesis + DNA replication + RNA transcription -> 45.354 H2O + 41.257 ADP + 41.2491 Phosphate + 0.184897 PPi + 0.00793966 Dimethylbenzimidazole + 0.00793966 Cobinamide + Biomass + 0.00793966 apo-ACP + 0.00722423 Peptidoglycan polymer (n-1 subunits)  (cytosol)

14. Teichoic acid (glucose substituted) export (rxn10195_c), EC 3.6.3.40
   Prenol-45n teichoic acid-glucose substituted + Peptidoglycan polymer (n-1 subunits) <-> H+ + Undecaprenylphosphate + glycerol teichoic acid (n=45), linked, glucose substituted  (cytosol)
   Genes: 152331_._20_._peg_._2024 and 152331_._20_._peg_._2391

15. Teichoic acid (unsubstituted) export (rxn10194_c), EC 3.6.3.40
   Prenol-45n teichoic acid + Peptidoglycan polymer (n-1 subunits) <-> H+ + Undecaprenylphosphate + glycerol teichoic acid (n=45), linked, unsubstituted  (cytosol)
   Genes: 152331_._20_._peg_._2024 and 152331_._20_._peg_._2391

16. Teichoic acid (D-alanine substituted) export (rxn10196_c), EC 3.6.3.40
   Prenol-45n teichoic acid-alanine substituted + Peptidoglycan polymer (n-1 subunits) <-> H+ + Undecaprenylphosphate + glycerol teichoic acid (n=45), linked, D-ala substituted  (cytosol)
   Genes: 152331_._20_._peg_._2024 and 152331_._20_._peg_._2391

17. Peptidoglycan subunit synthesis (rxn10199_c)
   Undecaprenyl-diphospho-N-acetylmuramoyl--N-acetylglucosamine-L-ala-D-glu-meso-2-6-diaminopimeloyl-D-ala-D-ala + Peptidoglycan polymer (n-1 subunits) <-> Bactoprenyl diphosphate + Peptidoglycan polymer (n subunits)  (cytosol)
   Genes: 152331_._20_._peg_._2157 or 152331_._20_._peg_._2315

18. methionyl aminopeptidase (rxn12644_c)
   H2O + ala-L-Thr-L <-> L-Alanine + L-Threonine  (cytosol)
   Genes: 152331_._20_._peg_._1418

19. aminopeptidase (rxn12639_c), EC 3.4.13.18
   H2O + Ala-Gln <-> L-Alanine + L-Glutamine  (cytosol)
   Genes: 152331_._20_._peg_._1418

20. aminopeptidase (rxn12633_c), EC 3.4.13.18
   H2O + ala-L-asp-L <-> L-Alanine + L-Aspartate  (cytosol)
   Genes: 152331_._20_._peg_._1418

21. aminopeptidase (rxn12642_c), EC 3.4.13.18
   H2O + Ala-His <-> L-Alanine + L-Histidine  (cytosol)
   Genes: 152331_._20_._peg_._1418

22. methionyl aminopeptidase (rxn12636_c)
   H2O + H+ + met-L-ala-L <-> L-Alanine + L-Methionine  (cytosol)
   Genes: 152331_._20_._peg_._1418

23. aminopeptidase (rxn12635_c), EC 3.4.13.18
   H2O + Gly-Met <-> Glycine + L-Methionine  (cytosol)
   Genes: 152331_._20_._peg_._1418

24. Gly-Leu aminopeptidase (rxn12845_c), EC 3.4.11.2
   H2O + Gly-Leu <-> Glycine + L-Leucine  (cytosol)
   Genes: 152331_._20_._peg_._1418

25. Glycodeoxycholate amidohydrolase (rxn03094_c), EC 3.5.1.24
   H2O + Glycodeoxycholate <-> Glycine + Deoxycholate  (cytosol)
   Genes: 152331_._20_._peg_._2397 or 152331_._20_._peg_._75

26. methionyl aminopeptidase (rxn12645_c)
   H2O + gly-asn-L <-> Glycine + L-Asparagine  (cytosol)
   Genes: 152331_._20_._peg_._1418

27. Taurodeoxycholate amidohydrolase (rxn03095_c), EC 3.5.1.24
   H2O + Taurodeoxycholate <-> Taurine + Deoxycholate  (cytosol)
   Genes: 152331_._20_._peg_._2397 or 152331_._20_._peg_._75

28. L-Histidinol:NAD+ oxidoreductase (rxn00859_c), EC 1.1.1.23
   H2O + 2 NAD + L-Histidinol <-> 2 NADH + 3 H+ + L-Histidine  (cytosol)
   Genes: 152331_._20_._peg_._237

29. thiazole phosphate synthesis (rxn09310_c)
   ATP + L-Tyrosine + L-Cysteine + 1-deoxy-D-xylulose5-phosphate -> H2O + CO2 + PPi + AMP + L-Alanine + 2 H+ + 4-Methyl-5--2-phosphoethyl-thiazole + 4-Hydroxy-benzylalcohol  (cytosol)
   Genes: 152331_._20_._peg_._177

30. O-Succinyl-L-homoserine succinate-lyase (adding cysteine) (rxn01816_c), EC 2.5.1.48
   Succinate + H+ + Cystathionine <-> L-Cysteine + O-Succinyl-L-homoserine  (cytosol)
   Genes: 152331_._20_._peg_._231

31. O-Acylcarnitine acylhydrolase (rxn06062_c), EC 3.1.1.28
   H2O + O-Acylcarnitine <-> Carboxylic acid + H+ + Carnitine  (cytosol)
   Genes: 152331_._20_._peg_._1441 or 152331_._20_._peg_._907

32. rxn07056 (rxn07056_c), EC 3.5.1.1, 3.5.1.12, 3.5.1.19
   H2O + Amide <-> NH3 + Carboxylic acid  (cytosol)
   Genes: 152331_._20_._peg_._380 or 152331_._20_._peg_._679

33. isohexadecanoyl-lipoteichoic acid synthesis (n=24), linked, unsubstituted (rxn10297_c), EC 2.7.8.12
   24 CDPglycerol + Diglucosyl-1,2 diisohexadecanoylglycerol <-> 24 CMP + 24 H+ + Isohexadecanoyllipoteichoic acid (n=24), linked, unsubstituted  (cytosol)
   Genes: 152331_._20_._peg_._2390

34. isohexadecanoyl-lipoteichoic acid synthesis (n=24), unlinked, D-alanine substituted (rxn10324_c)
   24 ATP + 24 D-Alanine + Isohexadecanoyllipoteichoic acid (n=24), linked, unsubstituted -> 24 PPi + 24 AMP + 48 H+ + Isohexadecanoyllipoteichoic acid (n=24), linked, D-alanine substituted  (cytosol)
   Genes: 152331_._20_._peg_._794

35. (S,S)-Butane-2,3-diol:NAD+ oxidoreductase (rxn02632_c)
   NAD + (S,S)-2,3-Butanediol <-> NADH + H+ + (S)-Acetoin  (cytosol)
   Genes: 152331_._20_._peg_._1240

36. [Acyl-carrier-protein] acetyltransferase (rxn05457_c)
   CoA + Myristoyl-ACP <-> Myristoyl-CoA + ACP  (cytosol)
   Genes: 152331_._20_._peg_._1718

37. stearyl-ACP:[acyl-carrier-protein] transferase (rxn05459_c), EC 2.3.1.3
   CoA + H+ + Octodecanoyl-ACP <-> strcoa + ACP  (cytosol)
   Genes: 152331_._20_._peg_._1718

38. 13-methyl-tetra-decanoyl-ACP:[acyl-carrier-protein] transferase (rxn05453_c), EC 2.3.1.0
   CoA + 2 H+ + 13-methyl-tetra-decanoyl-ACP <-> fa3coa + ACP  (cytosol)
   Genes: 152331_._20_._peg_._1718

39. 2-methylbutanoyl-CoA:[acyl-carrier-protein] transferase (rxn05358_c), EC 2.3.1.0
   2-Methylbutyryl-CoA + ACP <-> CoA + H+ + 2-methylbutyryl-ACP  (cytosol)
   Genes: 152331_._20_._peg_._1718

40. 4-methyl-3-oxo-hexanoyl-ACP:malonyl-[acyl-carrier-protein] C-acyltransferase (decarboxylating) (rxn05359_c), EC 2.3.1.0
   Malonyl-acyl-carrierprotein- + 2-methylbutyryl-ACP -> CO2 + ACP + 4-methyl-3-oxo-hexanoyl-ACP  (cytosol)
   Genes: 152331_._20_._peg_._1716 and 152331_._20_._peg_._1720

41. 2-methylpropionyl-CoA:[acyl-carrier-protein] transferase (rxn05408_c), EC 2.3.1.0
   Isobutyryl-CoA + ACP <-> CoA + H+ + isobutyryl-ACP  (cytosol)
   Genes: 152331_._20_._peg_._1718

42. 2-methylpropionyl-ACP:malonyl-[acyl-carrier-protein] C-acyltransferase (decarboxylating) (rxn05409_c), EC 2.3.1.0
   Malonyl-acyl-carrierprotein- + isobutyryl-ACP -> CO2 + ACP + 4-methyl-3-oxo-pentanoyl-ACP  (cytosol)
   Genes: 152331_._20_._peg_._1716 and 152331_._20_._peg_._1720

43. 14-methyl-hexa-decanoyl-ACP:[acyl-carrier-protein] transferase (rxn05452_c), EC 2.3.1.0
   CoA + 2 H+ + 14-methyl-hexa-decanoyl-ACP <-> fa12coa + ACP  (cytosol)
   Genes: 152331_._20_._peg_._1718

44. anteisoheptadecanoyl-glycerol-3-phosphate O-acyltransferase (rxn10206_c), EC 2.3.1.15
   Glycerol-3-phosphate + fa12coa -> CoA + 1-anteisoheptadecanoyl-sn-glycerol 3-phosphate  (cytosol)

45. anteisoheptadecanoyl-1-acylglycerol-3-phosphate O-acyltransferase (rxn10215_c), EC 2.3.1.51
   fa12coa + 1-anteisoheptadecanoyl-sn-glycerol 3-phosphate -> CoA + H+ + 1,2-dianteisoheptadecanoyl-sn-glycerol 3-phosphate  (cytosol)

46. anteisoheptadecanoyl-Diacylglycerol kinase (rxn10254_c), EC 2.7.1.107
   ATP + 1,2-Dianteisoheptadecanoyl-sn-glycerol <-> ADP + 1,2-dianteisoheptadecanoyl-sn-glycerol 3-phosphate  (cytosol)
   Genes: 152331_._20_._peg_._2382

47. anteisoheptadecanoyl-phosphatidate cytidylyltransferase (rxn10221_c), EC 2.7.7.41
   CTP + 1,2-dianteisoheptadecanoyl-sn-glycerol 3-phosphate <-> PPi + H+ + CDP-1,2-dianteisoheptadecanoylglycerol  (cytosol)
   Genes: 152331_._20_._peg_._2424

48. anteisoheptadecanoyl-CDPdiacylglycerol:sn-glycerol-3-phosphate 3-phosphatidyltransferase (rxn10260_c), EC 2.7.8.5
   Glycerol-3-phosphate + CDP-1,2-dianteisoheptadecanoylglycerol <-> CMP + Dianteisoheptadecanoylphosphatidylglycerophosphate  (cytosol)
   Genes: 152331_._20_._peg_._2489

49. anteisoheptadecanoyl-Phosphatidylglycerophosphate phosphohydrolase (rxn10266_c), EC 3.1.3.27
   H2O + Dianteisoheptadecanoylphosphatidylglycerophosphate -> Phosphate + H+ + Dianteisoheptadecanoylphosphatidylglycerol  (cytosol)

50. anteisoheptadecanoyl-cardiolipin synthase (rxn10338_c)
   2 Dianteisoheptadecanoylphosphatidylglycerol -> Glycerol + Anteisoheptadecanoylcardiolipin (B. subtilis)  (cytosol)

51. Glycerophosphodiester phosphodiesterase (Glycerophosphoglycerol) (rxn08669_c), EC 3.1.4.46
   H2O + Glycerophosphoglycerol <-> H+ + Glycerol-3-phosphate + Glycerol  (cytosol)
   Genes: 152331_._20_._peg_._1179 or 152331_._20_._peg_._2219 or 152331_._20_._peg_._772

52. isopentadecanoyl-CDPdiacylglycerol:sn-glycerol-3-phosphate 3-phosphatidyltransferase (rxn10262_c), EC 2.7.8.5
   Glycerol-3-phosphate + CDP-1,2-diisopentadecanoylglycerol <-> CMP + Diisopentadecanoylphosphatidylglycerophosphate  (cytosol)
   Genes: 152331_._20_._peg_._2489

53. anteisopentadecanoyl-CDPdiacylglycerol:sn-glycerol-3-phosphate 3-phosphatidyltransferase (rxn10263_c), EC 2.7.8.5
   Glycerol-3-phosphate + CDP-1,2-dianteisopentadecanoylglycerol <-> CMP + Dianteisopentadecanoylphosphatidylglycerophosphate  (cytosol)
   Genes: 152331_._20_._peg_._2489

54. Phosphatidylglycerol synthase (n-C16:0) (rxn09111_c), EC 2.7.8.5
   Glycerol-3-phosphate + CDP-1,2-dihexadecanoylglycerol <-> CMP + Phosphatidylglycerophosphate dihexadecanoyl  (cytosol)
   Genes: 152331_._20_._peg_._2489

55. Phosphatidylglycerol synthase (n-C18:1) (rxn09114_c), EC 2.7.8.5
   Glycerol-3-phosphate + CDP-1,2-dioctadec-11-enoylglycerol <-> CMP + Phosphatidylglycerophosphate dioctadec-11-enoyl  (cytosol)
   Genes: 152331_._20_._peg_._2489

56. isohexadecanoyl-CDPdiacylglycerol:sn-glycerol-3-phosphate 3-phosphatidyltransferase (rxn10264_c), EC 2.7.8.5
   Glycerol-3-phosphate + CDP-1,2-diisohexadecanoylglycerol <-> CMP + Diisohexadecanoylphosphatidylglycerophosphate  (cytosol)
   Genes: 152331_._20_._peg_._2489

57. Phosphatidylglycerol synthase (n-C18:0) (rxn09113_c), EC 2.7.8.5
   Glycerol-3-phosphate + CDP-1,2-dioctadecanoylglycerol <-> CMP + Phosphatidylglycerophosphate dioctadecanoyl  (cytosol)
   Genes: 152331_._20_._peg_._2489

58. Phosphatidylglycerol synthase (n-C14:1) (rxn09110_c), EC 2.7.8.5
   Glycerol-3-phosphate + CDP-1,2-ditetradec-7-enoylglycerol <-> CMP + Phosphatidylglycerophosphate ditetradec-7-enoyl  (cytosol)
   Genes: 152331_._20_._peg_._2489

59. Phosphatidylglycerol synthase (n-C14:0) (rxn09109_c), EC 2.7.8.5
   Glycerol-3-phosphate + CDP-1,2-ditetradecanoylglycerol <-> CMP + Phosphatidylglycerophosphate ditetradecanoyl  (cytosol)
   Genes: 152331_._20_._peg_._2489

60. isoheptadecanoyl-CDPdiacylglycerol:sn-glycerol-3-phosphate 3-phosphatidyltransferase (rxn10259_c), EC 2.7.8.5
   Glycerol-3-phosphate + CDP-1,2-diisoheptadecanoylglycerol <-> CMP + Diisoheptadecanoylphosphatidylglycerophosphate  (cytosol)
   Genes: 152331_._20_._peg_._2489

61. isoheptadecanoyl-Phosphatidylglycerophosphate phosphohydrolase (rxn10265_c), EC 3.1.3.27
   H2O + Diisoheptadecanoylphosphatidylglycerophosphate -> Phosphate + H+ + Diisoheptadecanoylphosphatidylglycerol  (cytosol)

62. isoheptadecanoyl-cardiolipin synthase (rxn10337_c)
   2 Diisoheptadecanoylphosphatidylglycerol -> Glycerol + Isoheptadecanoylcardiolipin (B. subtilis)  (cytosol)

63. isotetradecanoyl-CDPdiacylglycerol:sn-glycerol-3-phosphate 3-phosphatidyltransferase (rxn10261_c), EC 2.7.8.5
   Glycerol-3-phosphate + CDP-1,2-diisotetradecanoylglycerol <-> CMP + Diisotetradecanoylphosphatidylglycerophosphate  (cytosol)
   Genes: 152331_._20_._peg_._2489

64. Phosphatidylglycerol synthase (n-C12:0) (rxn09108_c), EC 2.7.8.5
   Glycerol-3-phosphate + CDP-1,2-didodecanoylglycerol <-> CMP + Phosphatidylglycerophosphate didodecanoyl  (cytosol)
   Genes: 152331_._20_._peg_._2489

65. Phosphatidylglycerol synthase (n-C16:1) (rxn09112_c), EC 2.7.8.5
   Glycerol-3-phosphate + CDP-1,2-dihexadec-9-enoylglycerol <-> CMP + Phosphatidylglycerophosphate dihexadec-9-enoyl  (cytosol)
   Genes: 152331_._20_._peg_._2489

66. isoheptadecanoyl-glycerol-3-phosphate O-acyltransferase (rxn10205_c), EC 2.3.1.15
   Glycerol-3-phosphate + fa11coa -> CoA + 1-isoheptadecanoyl-sn-glycerol 3-phosphate  (cytosol)

67. isoheptadecanoyl-1-acylglycerol-3-phosphate O-acyltransferase (rxn10214_c), EC 2.3.1.51
   fa11coa + 1-isoheptadecanoyl-sn-glycerol 3-phosphate -> CoA + H+ + 1,2-diisoheptadecanoyl-sn-glycerol 3-phosphate  (cytosol)

68. isoheptadecanoyl-Diacylglycerol kinase (rxn10253_c), EC 2.7.1.107
   ATP + 1,2-Diisoheptadecanoyl-sn-glycerol <-> ADP + 1,2-diisoheptadecanoyl-sn-glycerol 3-phosphate  (cytosol)
   Genes: 152331_._20_._peg_._2382

69. isoheptadecanoyl-phosphatidate cytidylyltransferase (rxn10220_c), EC 2.7.7.41
   CTP + 1,2-diisoheptadecanoyl-sn-glycerol 3-phosphate <-> PPi + H+ + CDP-1,2-diisoheptadecanoylglycerol  (cytosol)
   Genes: 152331_._20_._peg_._2424

70. isoheptadecanoyl-CDPdiacylglycerol-serine O-phosphatidyltransferase (rxn10226_c), EC 2.7.8.8
   L-Serine + CDP-1,2-diisoheptadecanoylglycerol -> CMP + 2 H+ + Diisoheptadecanoylphosphatidylserine  (cytosol)

71. isoheptadecanoyl-phosphatidylserine decarboxylase (rxn10232_c), EC 4.1.1.65
   2 H+ + Diisoheptadecanoylphosphatidylserine -> CO2 + Diisoheptadecanoylphosphatidylethanolamine  (cytosol)

72. Lysophospholipase L2 (2-acylglycerophosphotidate, n-C18:0) (rxn08822_c), EC 3.1.1.5
   2 H+ + Glycerol-3-phosphate + ocdca -> H2O + 2-octadecanoyl-sn-glycerol 3-phosphate  (cytosol)

73. Phospholipase A1 (phosphatidate, n-C18:0) (periplasm) (rxn09128_c), EC 3.1.1.32
   H+ + ocdca + 2-octadecanoyl-sn-glycerol 3-phosphate -> H2O + 1,2-dioctadecanoyl-sn-glycerol 3-phosphate  (cytosol)

74. CDP-diacylglycerol synthetase (n-C18:0) (rxn08311_c), EC 2.7.7.41
   CTP + 1,2-dioctadecanoyl-sn-glycerol 3-phosphate <-> PPi + H+ + CDP-1,2-dioctadecanoylglycerol  (cytosol)
   Genes: 152331_._20_._peg_._2424

75. diacylglycerol kinase (n-C18:0) (rxn08299_c), EC 2.7.1.107
   ATP + 1,2-Diacyl-sn-glycerol dioctadecanoyl <-> ADP + 1,2-dioctadecanoyl-sn-glycerol 3-phosphate  (cytosol)
   Genes: 152331_._20_._peg_._2382

76. anteisoheptadecanoyl-CDPdiacylglycerol-serine O-phosphatidyltransferase (rxn10227_c), EC 2.7.8.8
   L-Serine + CDP-1,2-dianteisoheptadecanoylglycerol -> CMP + 2 H+ + Dianteisoheptadecanoylphosphatidylserine  (cytosol)

77. anteisoheptadecanoyl-phosphatidylserine decarboxylase (rxn10233_c), EC 4.1.1.65
   2 H+ + Dianteisoheptadecanoylphosphatidylserine -> CO2 + Dianteisoheptadecanoylphosphatidylethanolamine  (cytosol)

78. 12-methyl-tetra-decanoyl-ACP:[acyl-carrier-protein] transferase (rxn05451_c), EC 2.3.1.0
   CoA + 2 H+ + 12-methyl-tetra-decanoyl-ACP <-> fa4coa + ACP  (cytosol)
   Genes: 152331_._20_._peg_._1718

79. 12-methyl-tridecanoyl-ACP:[acyl-carrier-protein] transferase (rxn05455_c), EC 2.3.1.0
   CoA + 2 H+ + 12-methyl-tridecanoyl-ACP <-> fa1coa + ACP  (cytosol)
   Genes: 152331_._20_._peg_._1718

80. 15-methyl-hexa-decanoyl-ACP:[acyl-carrier-protein] transferase (rxn05454_c), EC 2.3.1.0
   CoA + 2 H+ + 15-methyl-hexa-decanoyl-ACP <-> fa11coa + ACP  (cytosol)
   Genes: 152331_._20_._peg_._1718

81. 14-methyl-pentadecanoyl-ACP:[acyl-carrier-protein] transferase (rxn05456_c), EC 2.3.1.0
   CoA + 2 H+ + 14-methyl-pentadecanoyl-ACP <-> fa6coa + ACP  (cytosol)
   Genes: 152331_._20_._peg_._1718

82. 3-methylbutanoyl-CoA:[acyl-carrier-protein] transferase (rxn05383_c), EC 2.3.1.0
   Isovaleryl-CoA + ACP <-> CoA + H+ + isovaleryl-ACP  (cytosol)
   Genes: 152331_._20_._peg_._1718

83. 3-methylbutanoyl-ACP:malonyl-[acyl-carrier-protein] C-acyltransferase (decarboxylating) (rxn05384_c), EC 2.3.1.0
   Malonyl-acyl-carrierprotein- + isovaleryl-ACP -> CO2 + ACP + 5-methyl-3-oxo-hexanoyl-ACP  (cytosol)
   Genes: 152331_._20_._peg_._1716 and 152331_._20_._peg_._1720

84. 5-methyl-3-oxo-hexanoyl-ACP:NADP+ oxidoreductase (rxn05385_c), EC 1.1.1.0
   NADPH + H+ + 5-methyl-3-oxo-hexanoyl-ACP -> NADP + 5-methyl-3-hydroxy-hexanoyl-ACP  (cytosol)

85. 5-methyl-3-hydroxy-hexanoyl-ACP hydro-lyase (rxn05386_c), EC 4.2.1.0
   5-methyl-3-hydroxy-hexanoyl-ACP -> H2O + 5-methyl-trans-hex-2-enoyl-ACP  (cytosol)

86. 5-methyl-trans-hex-2-enoyl-ACP:NAD+ oxidoreductase (A-specific) (rxn05439_c), EC 1.3.1.0
   NADH + H+ + 5-methyl-trans-hex-2-enoyl-ACP -> NAD + 5-methyl-hexanoyl-ACP  (cytosol)
   Genes: 152331_._20_._peg_._1726

87. 5-methyl-hexanoyl-ACP:malonyl-[acyl-carrier-protein] C-acyltransferase (decarboxylating) (rxn05388_c), EC 2.3.1.0
   Malonyl-acyl-carrierprotein- + 5-methyl-hexanoyl-ACP -> CO2 + ACP + 7-methyl-3-oxo-octanoyl-ACP  (cytosol)
   Genes: 152331_._20_._peg_._1716 and 152331_._20_._peg_._1720

88. 7-methyl-3-oxo-octanoyl-ACP:NADP+ oxidoreductase (rxn05389_c), EC 1.1.1.0
   NADPH + H+ + 7-methyl-3-oxo-octanoyl-ACP -> NADP + 7-methyl-3-hydroxy-octanoyl-ACP  (cytosol)

89. 7-methyl-3-hydroxy-octanoyl-ACP hydro-lyase (rxn05390_c), EC 4.2.1.0
   7-methyl-3-hydroxy-octanoyl-ACP -> H2O + 7-methyl-trans-oct-2-enoyl-ACP  (cytosol)

90. 7-methyl-trans-oct-2-enoyl-ACP:NAD+ oxidoreductase (A-specific) (rxn05440_c), EC 1.3.1.0
   NADH + H+ + 7-methyl-trans-oct-2-enoyl-ACP -> NAD + 7-methyl-octanoyl-ACP  (cytosol)
   Genes: 152331_._20_._peg_._1726

91. 7-methyl-octanoyl-ACP:malonyl-[acyl-carrier-protein] C-acyltransferase (decarboxylating) (rxn05392_c), EC 2.3.1.0
   Malonyl-acyl-carrierprotein- + 7-methyl-octanoyl-ACP -> CO2 + ACP + 9-methyl-3-oxo-decanoyl-ACP  (cytosol)
   Genes: 152331_._20_._peg_._1716 and 152331_._20_._peg_._1720

92. 9-methyl-3-oxo-decanoyl-ACP:NADP+ oxidoreductase (rxn05393_c), EC 1.1.1.0
   NADPH + H+ + 9-methyl-3-oxo-decanoyl-ACP -> NADP + 9-methyl-3-hydroxy-decanoyl-ACP  (cytosol)

93. 9-methyl-3-hydroxy-decanoyl-ACP hydro-lyase (rxn05394_c), EC 4.2.1.0
   9-methyl-3-hydroxy-decanoyl-ACP -> H2O + 9-methyl-trans-dec-2-enoyl-ACP  (cytosol)

94. 9-methyl-trans-dec-2-enoyl-ACP:NAD+ oxidoreductase (A-specific) (rxn05441_c), EC 1.3.1.0
   NADH + H+ + 9-methyl-trans-dec-2-enoyl-ACP -> NAD + 9-methyl-decanoyl-ACP  (cytosol)
   Genes: 152331_._20_._peg_._1726

95. 9-methyl-decanoyl-ACP:malonyl-[acyl-carrier-protein] C-acyltransferase (decarboxylating) (rxn05396_c), EC 2.3.1.0
   Malonyl-acyl-carrierprotein- + 9-methyl-decanoyl-ACP -> CO2 + ACP + 11-methyl-3-oxo-dodecanoyl-ACP  (cytosol)
   Genes: 152331_._20_._peg_._1716 and 152331_._20_._peg_._1720

96. 11-methyl-3-oxo-dodecanoyl-ACP:NADP+ oxidoreductase (rxn05397_c), EC 1.1.1.0
   NADPH + H+ + 11-methyl-3-oxo-dodecanoyl-ACP -> NADP + 11-methyl-3-hydroxy-dodecanoyl-ACP  (cytosol)

97. 11-methyl-3-hydroxy-dodecanoyl-ACP hydro-lyase (rxn05398_c), EC 4.2.1.0
   11-methyl-3-hydroxy-dodecanoyl-ACP -> H2O + 11-methyl-trans-dodec-2-enoyl-ACP  (cytosol)

98. 11-methyl-trans-dodec-2-enoyl-ACP:NAD+ oxidoreductase (A-specific) (rxn05442_c), EC 1.3.1.0
   NADH + H+ + 11-methyl-trans-dodec-2-enoyl-ACP -> NAD + 11-methyl-dodecanoyl-ACP  (cytosol)
   Genes: 152331_._20_._peg_._1726

99. 11-methyl-dodecanoyl-ACP:malonyl-[acyl-carrier-protein] C-acyltransferase (decarboxylating) (rxn05400_c), EC 2.3.1.0
   Malonyl-acyl-carrierprotein- + 11-methyl-dodecanoyl-ACP -> CO2 + ACP + 13-methyl-3-oxo-tetra-decanoyl-ACP  (cytosol)
   Genes: 152331_._20_._peg_._1716 and 152331_._20_._peg_._1720

100. 13-methyl-3-oxo-tetra-decanoyl-ACP:NADP+ oxidoreductase (rxn05401_c), EC 1.1.1.0
   NADPH + H+ + 13-methyl-3-oxo-tetra-decanoyl-ACP -> NADP + 13-methyl-3-hydroxy-tetra-decanoyl-ACP  (cytosol)

101. 13-methyl-3-hydroxy-tetra-decanoyl-ACP hydro-lyase (rxn05402_c), EC 4.2.1.0
   13-methyl-3-hydroxy-tetra-decanoyl-ACP -> H2O + 13-methyl-trans-tetra-dec-2-enoyl-ACP  (cytosol)

102. 13-methyl-trans-tetra-dec-2-enoyl-ACP:NAD+ oxidoreductase (A-specific) (rxn05443_c), EC 1.3.1.0
   NADH + H+ + 13-methyl-trans-tetra-dec-2-enoyl-ACP -> NAD + 13-methyl-tetra-decanoyl-ACP  (cytosol)
   Genes: 152331_._20_._peg_._1726

103. 13-methyl-tetra-decanoyl-ACP:malonyl-[acyl-carrier-protein] C-acyltransferase (decarboxylating) (rxn05404_c), EC 2.3.1.0
   Malonyl-acyl-carrierprotein- + 13-methyl-tetra-decanoyl-ACP -> CO2 + ACP + 15-methyl-3-oxo-hexa-decanoyl-ACP  (cytosol)
   Genes: 152331_._20_._peg_._1716 and 152331_._20_._peg_._1720

104. 15-methyl-3-oxo-hexa-decanoyl-ACP:NADP+ oxidoreductase (rxn05405_c), EC 1.1.1.0
   NADPH + H+ + 15-methyl-3-oxo-hexa-decanoyl-ACP -> NADP + 15-methyl-3-hydroxy-hexa-decanoyl-ACP  (cytosol)

105. 15-methyl-3-hydroxy-hexa-decanoyl-ACP hydro-lyase (rxn05406_c), EC 4.2.1.0
   15-methyl-3-hydroxy-hexa-decanoyl-ACP -> H2O + 15-methyl-trans-hexa-dec-2-enoyl-ACP  (cytosol)

106. 15-methyl-trans-hexa-dec-2-enoyl-ACP:NAD+ oxidoreductase (A-specific) (rxn05444_c), EC 1.3.1.0
   NADH + H+ + 15-methyl-trans-hexa-dec-2-enoyl-ACP -> NAD + 15-methyl-hexa-decanoyl-ACP  (cytosol)
   Genes: 152331_._20_._peg_._1726

107. 4-methyl-3-oxo-hexanoyl-ACP:NADP+ oxidoreductase (rxn05360_c), EC 1.1.1.0
   NADPH + H+ + 4-methyl-3-oxo-hexanoyl-ACP -> NADP + 4-methyl-3-hydroxy-hexanoyl-ACP  (cytosol)

108. 4-methyl-3-hydroxy-hexanoyl-ACP hydro-lyase (rxn05361_c), EC 4.2.1.0
   4-methyl-3-hydroxy-hexanoyl-ACP -> H2O + 4-methyl-trans-hex-2-enoyl-ACP  (cytosol)

109. 4-methyl-trans-hex-2-enoyl-ACP:NAD+ oxidoreductase (A-specific) (rxn05433_c), EC 1.3.1.0
   NADH + H+ + 4-methyl-trans-hex-2-enoyl-ACP -> NAD + 4-methyl-hexanoyl-ACP  (cytosol)
   Genes: 152331_._20_._peg_._1726

110. 4-methyl-hexanoyl-ACP:malonyl-[acyl-carrier-protein] C-acyltransferase (decarboxylating) (rxn05363_c), EC 2.3.1.0
   Malonyl-acyl-carrierprotein- + 4-methyl-hexanoyl-ACP -> CO2 + ACP + 6-methyl-3-oxo-octanoyl-ACP  (cytosol)
   Genes: 152331_._20_._peg_._1716 and 152331_._20_._peg_._1720

111. 6-methyl-3-oxo-octanoyl-ACP:NADP+ oxidoreductase (rxn05364_c), EC 1.1.1.0
   NADPH + H+ + 6-methyl-3-oxo-octanoyl-ACP -> NADP + 6-methyl-3-hydroxy-octanoyl-ACP  (cytosol)

112. 6-methyl-3-hydroxy-octanoyl-ACP hydro-lyase (rxn05365_c), EC 4.2.1.0
   6-methyl-3-hydroxy-octanoyl-ACP -> H2O + 6-methyl-trans-oct-2-enoyl-ACP  (cytosol)

113. 6-methyl-trans-oct-2-enoyl-ACP:NAD+ oxidoreductase (A-specific) (rxn05434_c), EC 1.3.1.0
   NADH + H+ + 6-methyl-trans-oct-2-enoyl-ACP -> NAD + 6-methyl-octanoyl-ACP  (cytosol)
   Genes: 152331_._20_._peg_._1726

114. 6-methyl-octanoyl-ACP:malonyl-[acyl-carrier-protein] C-acyltransferase (decarboxylating) (rxn05367_c), EC 2.3.1.0
   Malonyl-acyl-carrierprotein- + 6-methyl-octanoyl-ACP -> CO2 + ACP + 8-methyl-3-oxo-decanoyl-ACP  (cytosol)
   Genes: 152331_._20_._peg_._1716 and 152331_._20_._peg_._1720

115. 8-methyl-3-oxo-decanoyl-ACP:NADP+ oxidoreductase (rxn05368_c), EC 1.1.1.0
   NADPH + H+ + 8-methyl-3-oxo-decanoyl-ACP -> NADP + 8-methyl-3-hydroxy-decanoyl-ACP  (cytosol)

116. 8-methyl-3-hydroxy-decanoyl-ACP hydro-lyase (rxn05369_c), EC 4.2.1.0
   8-methyl-3-hydroxy-decanoyl-ACP -> H2O + 8-methyl-trans-dec-2-enoyl-ACP  (cytosol)

117. 8-methyl-trans-dec-2-enoyl-ACP:NAD+ oxidoreductase (A-specific) (rxn05435_c), EC 1.3.1.0
   NADH + H+ + 8-methyl-trans-dec-2-enoyl-ACP -> NAD + 8-methyl-decanoyl-ACP  (cytosol)
   Genes: 152331_._20_._peg_._1726

118. 8-methyl-decanoyl-ACP:malonyl-[acyl-carrier-protein] C-acyltransferase (decarboxylating) (rxn05371_c), EC 2.3.1.0
   Malonyl-acyl-carrierprotein- + 8-methyl-decanoyl-ACP -> CO2 + ACP + 10-methyl-3-oxo-dodecanoyl-ACP  (cytosol)
   Genes: 152331_._20_._peg_._1716 and 152331_._20_._peg_._1720

119. 10-methyl-3-oxo-dodecanoyl-ACP:NADP+ oxidoreductase (rxn05372_c), EC 1.1.1.0
   NADPH + H+ + 10-methyl-3-oxo-dodecanoyl-ACP -> NADP + 10-methyl-3-hydroxy-dodecanoyl-ACP  (cytosol)

120. 10-methyl-3-hydroxy-dodecanoyl-ACP hydro-lyase (rxn05373_c), EC 4.2.1.0
   10-methyl-3-hydroxy-dodecanoyl-ACP -> H2O + 10-methyl-trans-dodec-2-enoyl-ACP  (cytosol)

121. 10-methyl-trans-dodec-2-enoyl-ACP:NAD+ oxidoreductase (A-specific) (rxn05436_c), EC 1.3.1.0
   NADH + H+ + 10-methyl-trans-dodec-2-enoyl-ACP -> NAD + 10-methyl-dodecanoyl-ACP  (cytosol)
   Genes: 152331_._20_._peg_._1726

122. 10-methyl-dodecanoyl-ACP:malonyl-[acyl-carrier-protein] C-acyltransferase (decarboxylating) (rxn05375_c), EC 2.3.1.0
   Malonyl-acyl-carrierprotein- + 10-methyl-dodecanoyl-ACP -> CO2 + ACP + 12-methyl-3-oxo-tetra-decanoyl-ACP  (cytosol)
   Genes: 152331_._20_._peg_._1716 and 152331_._20_._peg_._1720

123. 12-methyl-3-oxo-tetra-decanoyl-ACP:NADP+ oxidoreductase (rxn05376_c), EC 1.1.1.0
   NADPH + H+ + 12-methyl-3-oxo-tetra-decanoyl-ACP -> NADP + 12-methyl-3-hydroxy-tetra-decanoyl-ACP  (cytosol)

124. 12-methyl-3-hydroxy-tetra-decanoyl-ACP hydro-lyase (rxn05377_c), EC 4.2.1.0
   12-methyl-3-hydroxy-tetra-decanoyl-ACP -> H2O + 12-methyl-trans-tetra-dec-2-enoyl-ACP  (cytosol)

125. 12-methyl-trans-tetra-dec-2-enoyl-ACP:NAD+ oxidoreductase (A-specific) (rxn05437_c), EC 1.3.1.0
   NADH + H+ + 12-methyl-trans-tetra-dec-2-enoyl-ACP -> NAD + 12-methyl-tetra-decanoyl-ACP  (cytosol)
   Genes: 152331_._20_._peg_._1726

126. 12-methyl-tetra-decanoyl-ACP:malonyl-[acyl-carrier-protein] C-acyltransferase (decarboxylating) (rxn05379_c), EC 2.3.1.0
   Malonyl-acyl-carrierprotein- + 12-methyl-tetra-decanoyl-ACP -> CO2 + ACP + 14-methyl-3-oxo-hexa-decanoyl-ACP  (cytosol)
   Genes: 152331_._20_._peg_._1716 and 152331_._20_._peg_._1720

127. 14-methyl-3-oxo-hexa-decanoyl-ACP:NADP+ oxidoreductase (rxn05380_c), EC 1.1.1.0
   NADPH + H+ + 14-methyl-3-oxo-hexa-decanoyl-ACP -> NADP + 14-methyl-3-hydroxy-hexa-decanoyl-ACP  (cytosol)

128. 14-methyl-3-hydroxy-hexa-decanoyl-ACP hydro-lyase (rxn05381_c), EC 4.2.1.0
   14-methyl-3-hydroxy-hexa-decanoyl-ACP -> H2O + 14-methyl-trans-hexa-dec-2-enoyl-ACP  (cytosol)

129. 14-methyl-trans-hexa-dec-2-enoyl-ACP:NAD+ oxidoreductase (A-specific) (rxn05438_c), EC 1.3.1.0
   NADH + H+ + 14-methyl-trans-hexa-dec-2-enoyl-ACP -> NAD + 14-methyl-hexa-decanoyl-ACP  (cytosol)
   Genes: 152331_._20_._peg_._1726

130. DNA replication (rxn13783_c)
   -> DNA replication  (cytosol)
   Genes: (152331_._20_._peg_._1002 or 152331_._20_._peg_._1849) and (152331_._20_._peg_._2249 or 152331_._20_._peg_._2250 or 152331_._20_._peg_._2251) and (152331_._20_._peg_._2334 or 152331_._20_._peg_._2335) and (152331_._20_._peg_._2366 or 152331_._20_._peg_._2367) and 152331_._20_._peg_._1007 and 152331_._20_._peg_._1008 and 152331_._20_._peg_._1011 and 152331_._20_._peg_._1012 and 152331_._20_._peg_._129 and 152331_._20_._peg_._1697 and 152331_._20_._peg_._1941 and 152331_._20_._peg_._1947 and 152331_._20_._peg_._2178 and 152331_._20_._peg_._2267 and 152331_._20_._peg_._2282 and 152331_._20_._peg_._2283 and 152331_._20_._peg_._2349 and 152331_._20_._peg_._2360 and 152331_._20_._peg_._2361

131. ATP:guanidinoethyyl-methyl-phosphate phosphotransferase (rxn03046_c), EC 2.7.3.7
   ATP + Guanidinoethyl methyl phosphate <-> ADP + H+ + N'-Phosphoguanidinoethyl methyl phosphate  (cytosol)
   Genes: 152331_._20_._peg_._556

132. O-Succinylbenzoyl-CoA 1,4-dihydroxy-2-naphthoate-lyase (rxn02898_c), EC 4.1.3.36
   Succinylbenzoyl-CoA -> CoA + 1-4-Dihydroxy-2-naphthoate  (cytosol)
   Genes: 152331_._20_._peg_._570

133. ATP:D-ribose-5-phosphate 1-phosphotransferase (rxn00771_c), EC 2.7.1.18
   ATP + H+ + ribose-5-phosphate <-> ADP + Ribose 1,5-bisphosphate  (cytosol)
   Genes: 152331_._20_._peg_._23

134. rxn03463 (rxn03463_c), EC 2.4.99.8
   CMP-N-acetylneuraminate + GT1a <-> CMP + H+ + GQ1  (cytosol)
   Genes: 152331_._20_._peg_._2239

135. Acylneuraminyl hydrolase (rxn03465_c), EC 3.2.1.18
   Neu5Ac + GT1b <-> H2O + GQ1  (cytosol)
   Genes: 152331_._20_._peg_._963

136. Lactose galactohydrolase (rxn00816_c), EC 3.2.1.108, 3.2.1.23
   H2O + LACT <-> D-Glucose + Galactose  (cytosol)
   Genes: (152331_._20_._peg_._2602 or 152331_._20_._peg_._276) or (152331_._20_._peg_._2763 or 152331_._20_._peg_._2764) or (152331_._20_._peg_._2603 or 152331_._20_._peg_._275) or (152331_._20_._peg_._2763 or 152331_._20_._peg_._2764)

137. Maltodextrin glucosidase (maltopentaose) (rxn08934_c)
   H2O + Maltopentaose <-> D-Glucose + Maltotetraose  (cytosol)
   Genes: 152331_._20_._peg_._1082

138. D-Glucose-1-phosphate:D-glucose-1-phosphate 6-phosphotransferase (rxn00013_c), EC 2.7.1.41
   2 H+ + 2 Glucose-1-phosphate <-> D-Glucose + D-glucose-1,6-biphosphate  (cytosol)
   Genes: 152331_._20_._peg_._241 or 152331_._20_._peg_._268 or 152331_._20_._peg_._889

139. Maltodextrin glucosidase (maltohexaose) (rxn08935_c)
   H2O + Maltohexaose <-> D-Glucose + Maltopentaose  (cytosol)
   Genes: 152331_._20_._peg_._1082

140. Maltodextrin glucosidase (maltotetraose) (rxn08933_c)
   H2O + Maltotetraose <-> D-Glucose + Amylotriose  (cytosol)
   Genes: 152331_._20_._peg_._1082

141. D-glucose aldose-ketose-isomerase (rxn00223_c), EC 5.3.1.5
   D-Glucose <-> D-Fructose  (cytosol)
   Genes: 152331_._20_._peg_._1188

142. ATP:D-fructose 6-phosphotransferase (rxn00547_c), EC 2.7.1.1, 2.7.1.4
   ATP + D-Fructose <-> ADP + H+ + D-fructose-6-phosphate  (cytosol)
   Genes: 152331_._20_._peg_._1192

143. ITP:D-fructose-6-phosphate 1-phosphotransferase (rxn00557_c), EC 2.7.1.11
   ITP + D-fructose-6-phosphate <-> H+ + IDP + D-fructose-1,6-bisphosphate  (cytosol)
   Genes: 152331_._20_._peg_._1649 or 152331_._20_._peg_._2058

144. UTP:D-fructose-6-phosphate 1-phosphotransferase (rxn00556_c), EC 2.7.1.11
   UTP + D-fructose-6-phosphate <-> UDP + H+ + D-fructose-1,6-bisphosphate  (cytosol)
   Genes: 152331_._20_._peg_._1649 or 152331_._20_._peg_._2058